Selenocompound metabolism in Campylobacter concisus
Subsystem of 199.248 (emmamglass/ProbioticsAndWomensHealth), a genome-scale metabolic model of Campylobacter concisus. It holds 8 reactions and 20 genes.
The model file names no subsystems; reactions are grouped by the subsystem or pathway that their identifiers have in BiGG, VMH, KEGG or MetaCyc, so a group may be only a fragment of its pathway.
The model names genes by KEGG entries, such as ccoc:CCON33237_1762. These are probably homologs, not this organism's own genes.

reaction | equation | compartment | EC | gene rule | PMID
rxn03379_c: Selenocystathionine L-homocysteine-lyase (deaminating) | Selenocystathionine + H2O ⇌ Selenohomocysteine + NH3 + Pyruvate | cytosol | 4.4.1.8 | ccoc:CCON33237_1762 or ccoc:CCON33237_1764 | -
rxn16206_c: 5-methyltetrahydropteroyltri-L-glutamate:L-selenohomocysteine Se-methyltransferase | 5-Methyltetrahydropteroyltri-L-glutamate + Selenohomocysteine ⇌ Tetrahydropteroyltri-L-glutamate + Selenomethionine | cytosol | 2.1.1.13, 2.1.1.14 | daa:AKL17_2636 or ccoc:CCON33237_0114 | -
rxn03263_c: Selenomethionine methanethiol-lyase (deaminating) | Selenomethionine + H2O ⇌ Methaneselenol + NH3 + 2-Oxobutyrate | cytosol | 4.4.1.1, 4.4.1.11 | cbi:CLJ_B0032 | -
rxn16213_c: methaneselenol:NADP+ oxidoreductase | Methylselenic acid + 2 NADPH + 3 H+ ⇌ Methaneselenol + 2 H2O + 2 NADP | cytosol | 1.8.1.9 | bph:Bphy_4265 or ccoc:CCON33237_0264 or tpr:Tpau_2496 or ccoc:CCON33237_1025 or chyo:CHH_0839 | -
rxn32752_c: Hydrogen selenide:NADP+ oxidoreductase | Selenite + 3 NADPH + 4 H+ ⇌ Selenide + 3 H2O + 3 NADP | cytosol | 1.8.1.-, 1.8.1.9 | bph:Bphy_4265 or ccoc:CCON33237_0264 or tpr:Tpau_2496 or ccoc:CCON33237_1025 or chyo:CHH_0839 | -
rxn27531_c: Selenide,Water Dikinase | H2O + ATP + Selenide ⇌ AMP + Selenophosphate + Phosphate + H+ | cytosol | 2.7.9.3 | ccoc:CCON33237_0330 | -
rxn35492_c: Selenocysteine synthase | L-Seryl-tRNA(Sec) + Selenophosphate ⇌ L-Selenocysteinyl-tRNA(Sec) + Phosphate + 2 H+ | cytosol | 2.9.1.1 | ccoc:CCON33237_0351 | -
rxn23129_c: ATP:selenate adenylyltransferase | Selenate + ATP ⇌ Adenylylselenate + PPi | cytosol | 2.7.7.4 | ccoc:CCON33237_1233 or ckl:CKL_1795 or nmv:NITMOv2_0338 or ccoi:YSU_00810 or aasc:A4S02_03770 or aol:S58_11700 or pmob:HG718_01310 or ebv:F0358_16815 | -

Genes: ccoc:CCON33237_1762, ccoc:CCON33237_1764, daa:AKL17_2636, ccoc:CCON33237_0114, bph:Bphy_4265, ccoc:CCON33237_0264, tpr:Tpau_2496, ccoc:CCON33237_1025, chyo:CHH_0839, ccoc:CCON33237_0330, ccoc:CCON33237_1233, ckl:CKL_1795, nmv:NITMOv2_0338, ccoi:YSU_00810, aasc:A4S02_03770, aol:S58_11700, pmob:HG718_01310, ebv:F0358_16815, cbi:CLJ_B0032, ccoc:CCON33237_0351